P2_F11 (Mvgnu/glyclact): Transport, Outer Membrane Porin (part 3 of 3)
Organism: an organism or community that the file does not name
276 reactions and 16 genes.
The model file names no subsystems; reactions are grouped by the subsystem or pathway that their identifiers have in BiGG, VMH, KEGG or MetaCyc, so a group may be only a fragment of its pathway.

185. Magnesium (Mg+2) transport via diffusion (extracellular to periplasm)
   Magnesium [extracellular space] <=> Magnesium [periplasm]
   Genes: PLHLHKII_00115 or PLHLHKII_00211 or PLHLHKII_00903 or PLHLHKII_01656 or PLHLHKII_01966 or PLHLHKII_02303 or PLHLHKII_02759 or PLHLHKII_04478
   Rhea 29827, 29828; MetaNetX MNXR101507

186. S-methyl-L-methionine transport via diffusion (extracellular to periplasm)
   S-Methyl-L-methionine [extracellular space] <=> S-Methyl-L-methionine [periplasm]
   Genes: PLHLHKII_00115 or PLHLHKII_00211 or PLHLHKII_00903 or PLHLHKII_01656 or PLHLHKII_02303 or PLHLHKII_02759
   MetaNetX MNXR101659

187. Mannitol transport via diffusion (extracellular to periplasm)
   D-Mannitol [extracellular space] <=> D-Mannitol [periplasm]
   Genes: PLHLHKII_00115 or PLHLHKII_00211 or PLHLHKII_00903 or PLHLHKII_01656 or PLHLHKII_02303 or PLHLHKII_02759
   MetaNetX MNXR101678

188. Manganese (Mn+2) transport via diffusion (extracellular to periplasm)
   Manganese [extracellular space] <=> Manganese [periplasm]
   Genes: PLHLHKII_00115 or PLHLHKII_00211 or PLHLHKII_00903 or PLHLHKII_01656 or PLHLHKII_01966 or PLHLHKII_02303 or PLHLHKII_02759 or PLHLHKII_04478
   Rhea 28699, 28700; MetaNetX MNXR101670

189. Molybdate transport via diffusion (extracellular to periplasm)
   Molybdate [extracellular space] <=> Molybdate [periplasm]
   Genes: PLHLHKII_00115 or PLHLHKII_00211 or PLHLHKII_00903 or PLHLHKII_01656 or PLHLHKII_01966 or PLHLHKII_02303 or PLHLHKII_02759 or PLHLHKII_04478
   Rhea 34907, 34908; MetaNetX MNXR101690

190. Methanesulfonate transport via diffusion (extracellular to periplasm)
   Methanesulfonate [extracellular space] <=> Methanesulfonate [periplasm]
   Genes: PLHLHKII_00115 or PLHLHKII_00211 or PLHLHKII_00903 or PLHLHKII_01656 or PLHLHKII_01966 or PLHLHKII_02303 or PLHLHKII_02759 or PLHLHKII_04478
   MetaNetX MNXR101742

191. Nitrious oxide transport via diffusion (extracellular to periplasm)
   Nitrous oxide [extracellular space] <=> Nitrous oxide [periplasm]
   Genes: PLHLHKII_00115 or PLHLHKII_00211 or PLHLHKII_00903 or PLHLHKII_01656 or PLHLHKII_02303 or PLHLHKII_02759
   MetaNetX MNXR101797

192. Nicotinic acid transport via diffusion (extracellular to periplasm)
   Nicotinate [extracellular space] <=> Nicotinate [periplasm]
   Genes: PLHLHKII_00115 or PLHLHKII_00211 or PLHLHKII_00903 or PLHLHKII_01656 or PLHLHKII_02303 or PLHLHKII_02759
   MetaNetX MNXR101808

193. Sodium transport via diffusion (extracellular to periplasm)
   Sodium [extracellular space] <=> Sodium [periplasm]
   Genes: PLHLHKII_00115 or PLHLHKII_00211 or PLHLHKII_00903 or PLHLHKII_01656 or PLHLHKII_01966 or PLHLHKII_02303 or PLHLHKII_02759 or PLHLHKII_04478
   Rhea 34963, 34964; MetaNetX MNXR101804

194. Ammonia transport via diffusion (extracellular to periplasm)
   Ammonium [extracellular space] <=> Ammonium [periplasm]
   Genes: PLHLHKII_00115 or PLHLHKII_00211 or PLHLHKII_00903 or PLHLHKII_01656 or PLHLHKII_01966 or PLHLHKII_02303 or PLHLHKII_02759 or PLHLHKII_04478 (can also be spontaneous)
   Rhea 28747, 28748; MetaNetX MNXR101950

195. Nickel transport via diffusion (extracellular to periplasm)
   Nickel [extracellular space] <=> Nickel [periplasm]
   Genes: PLHLHKII_00115 or PLHLHKII_00211 or PLHLHKII_00903 or PLHLHKII_01656 or PLHLHKII_01966 or PLHLHKII_02303 or PLHLHKII_02759 or PLHLHKII_04478
   Rhea 29831, 29832; MetaNetX MNXR101958

196. NMN transport via diffusion (extracellular to periplasm)
   NMN [extracellular space] <=> NMN [periplasm]
   Genes: PLHLHKII_00115 or PLHLHKII_00211 or PLHLHKII_00903 or PLHLHKII_01656 or PLHLHKII_02303 or PLHLHKII_02759
   Rhea 28482, 28483; MetaNetX MNXR101972

197. Nitrite transport via diffusion (extracellular to periplasm)
   Nitrite [extracellular space] <=> Nitrite [periplasm]
   Genes: PLHLHKII_00115 or PLHLHKII_00211 or PLHLHKII_00903 or PLHLHKII_01656 or PLHLHKII_01966 or PLHLHKII_02303 or PLHLHKII_02759 or PLHLHKII_04478
   Rhea 28983, 28984; MetaNetX MNXR101912

198. Nitrate transport via diffusion (extracellular to periplasm)
   Nitrate [extracellular space] <=> Nitrate [periplasm]
   Genes: PLHLHKII_00115 or PLHLHKII_00211 or PLHLHKII_00903 or PLHLHKII_01656 or PLHLHKII_01966 or PLHLHKII_02303 or PLHLHKII_02759 or PLHLHKII_04478
   Rhea 34923, 34924; MetaNetX MNXR101992

199. Nitric oxide transport via diffusion (extracellular to periplasm)
   Nitric oxide [extracellular space] <=> Nitric oxide [periplasm]
   Genes: PLHLHKII_00115 or PLHLHKII_00211 or PLHLHKII_00903 or PLHLHKII_01656 or PLHLHKII_02303 or PLHLHKII_02759
   MetaNetX MNXR101998

200. Superoxide anion transport via diffusion (extracellular to periplasm)
   Superoxide anion [extracellular space] <=> Superoxide anion [periplasm]
   Genes: PLHLHKII_00115 or PLHLHKII_00211 or PLHLHKII_00903 or PLHLHKII_01656 or PLHLHKII_02303 or PLHLHKII_02759
   MetaNetX MNXR102089

201. Oxygen transport via diffusion (extracellular to periplasm)
   O2 [extracellular space] <=> O2 [periplasm]
   Genes: PLHLHKII_00115 or PLHLHKII_00211 or PLHLHKII_00903 or PLHLHKII_01656 or PLHLHKII_02303 or PLHLHKII_02759 (can also be spontaneous)
   MetaNetX MNXR102090

202. Oxaloacetate transport via diffusion extracellular to periplasm, EC 5.3.2.2
   Oxaloacetate [extracellular space] <=> Oxaloacetate [periplasm]
   Genes: PLHLHKII_00115 or PLHLHKII_01656 or PLHLHKII_02303 or PLHLHKII_02759
   MetaNetX MNXR102100

203. Octanoate transport via diffusion (extracellular to periplasm)
   Octanoate (n-C8:0) [extracellular space] <=> Octanoate (n-C8:0) [periplasm]
   Genes: PLHLHKII_00115 or PLHLHKII_00211 or PLHLHKII_00903 or PLHLHKII_01656 or PLHLHKII_02303 or PLHLHKII_02759
   Rhea 29759, 29760; MetaNetX MNXR99126

204. Ornithine transport via diffusion (extracellular to periplasm)
   Ornithine [extracellular space] <=> Ornithine [periplasm]
   Genes: PLHLHKII_00115 or PLHLHKII_00211 or PLHLHKII_00903 or PLHLHKII_01656 or PLHLHKII_02303 or PLHLHKII_02759
   MetaNetX MNXR102223

205. Orotate transport via diffusion (extracellular to periplasm)
   Orotate [extracellular space] <=> Orotate [periplasm]
   Genes: PLHLHKII_00115 or PLHLHKII_00211 or PLHLHKII_00903 or PLHLHKII_01656 or PLHLHKII_02303 or PLHLHKII_02759
   MetaNetX MNXR102230

206. Phenethylacetaldehyde transport via diffusion (extracellular to periplasm)
   Phenylacetaldehyde [extracellular space] <=> Phenylacetaldehyde [periplasm]
   Genes: PLHLHKII_00115 or PLHLHKII_00211 or PLHLHKII_00903 or PLHLHKII_01656 or PLHLHKII_02303 or PLHLHKII_02759
   MetaNetX MNXR102312

207. Phenethylamine transport via diffusion (extracellular to periplasm)
   Phenethylamine [extracellular space] <=> Phenethylamine [periplasm]
   Genes: PLHLHKII_00115 or PLHLHKII_00211 or PLHLHKII_00903 or PLHLHKII_01656 or PLHLHKII_02303 or PLHLHKII_02759
   Rhea 29743, 29744; MetaNetX MNXR102462

208. Phosphoenolpyruvate transport via diffusion extracellular to periplasm
   Phosphoenolpyruvate [extracellular space] <=> Phosphoenolpyruvate [periplasm]
   Genes: PLHLHKII_00115 or PLHLHKII_01656 or PLHLHKII_02303 or PLHLHKII_02759
   MetaNetX MNXR102494

209. L-phenylalanine transport via diffusion (extracellular to periplasm)
   L-Phenylalanine [extracellular space] <=> L-Phenylalanine [periplasm]
   Genes: PLHLHKII_00115 or PLHLHKII_00211 or PLHLHKII_00903 or PLHLHKII_01656 or PLHLHKII_02303 or PLHLHKII_02759
   Rhea 27950, 27951; MetaNetX MNXR102637

210. Phosphate transport via diffusion (extracellular to periplasm)
   Phosphate [extracellular space] <=> Phosphate [periplasm]
   Genes: PLHLHKII_00115 or PLHLHKII_00211 or PLHLHKII_00903 or PLHLHKII_01656 or PLHLHKII_01966 or PLHLHKII_02303 or PLHLHKII_02759 or PLHLHKII_04478
   Rhea 32823, 32824; MetaNetX MNXR102871

211. Pantothenate transport via diffusion (extracellular to periplasm)
   (R)-Pantothenate [extracellular space] <=> (R)-Pantothenate [periplasm]
   Genes: PLHLHKII_00115 or PLHLHKII_00211 or PLHLHKII_00903 or PLHLHKII_01656 or PLHLHKII_02303 or PLHLHKII_02759
   Rhea 34975, 34976; MetaNetX MNXR103051

212. Propanal transport via diffusion (extracellular to periplasm)
   Propanal [extracellular space] <=> Propanal [periplasm]
   Genes: PLHLHKII_00115 or PLHLHKII_00211 or PLHLHKII_00903 or PLHLHKII_01656 or PLHLHKII_02303 or PLHLHKII_02759
   MetaNetX MNXR103071

213. Propionate transport via diffusion
   Propionate (n-C3:0) [extracellular space] <=> Propionate (n-C3:0) [periplasm]
   Genes: PLHLHKII_00115 or PLHLHKII_00211 or PLHLHKII_00903 or PLHLHKII_01656 or PLHLHKII_01966 or PLHLHKII_02303 or PLHLHKII_02759 or PLHLHKII_04478
   MetaNetX MNXR103094

214. 3-phenylpropionate transport via diffusion (extracellular to periplasm)
   Phenylpropanoate [extracellular space] <=> Phenylpropanoate [periplasm]
   Genes: PLHLHKII_00115 or PLHLHKII_00211 or PLHLHKII_00903 or PLHLHKII_01656 or PLHLHKII_02303 or PLHLHKII_02759
   Rhea 29747, 29748; MetaNetX MNXR103136

215. Phosphonate transport via diffusion (extracellular to periplasm)
   Phosphonate [extracellular space] <=> Phosphonate [periplasm]
   Genes: PLHLHKII_00115 or PLHLHKII_00211 or PLHLHKII_00903 or PLHLHKII_01656 or PLHLHKII_02303 or PLHLHKII_02759
   MetaNetX MNXR103151

216. L-Prolinylglycine transport via diffusion (extracellular to periplasm)
   L-Prolinylglycine [extracellular space] <=> L-Prolinylglycine [periplasm]
   Genes: PLHLHKII_00115 or PLHLHKII_00211 or PLHLHKII_00903 or PLHLHKII_01656 or PLHLHKII_02303 or PLHLHKII_02759
   MetaNetX MNXR103191

217. L-proline transport via diffusion (extracellular to periplasm)
   L-Proline [extracellular space] <=> L-Proline [periplasm]
   Genes: PLHLHKII_00115 or PLHLHKII_00211 or PLHLHKII_00903 or PLHLHKII_01656 or PLHLHKII_02303 or PLHLHKII_02759
   MetaNetX MNXR103213

218. Phospho-L-serine transport via diffusion (extracellular to periplasm)
   O-Phospho-L-serine [extracellular space] <=> O-Phospho-L-serine [periplasm]
   Genes: PLHLHKII_00115 or PLHLHKII_00211 or PLHLHKII_00903 or PLHLHKII_01656 or PLHLHKII_02303 or PLHLHKII_02759
   MetaNetX MNXR103246

219. Pseudouridine transport via diffusion (extracellular to periplasm)
   Pseudouridine [extracellular space] <=> Pseudouridine [periplasm]
   Genes: PLHLHKII_00115 or PLHLHKII_00903 or PLHLHKII_01656 or PLHLHKII_02303

220. Putrescine transport via diffusion (extracellular to periplasm)
   Putrescine [extracellular space] <=> Putrescine [periplasm]
   Genes: PLHLHKII_00115 or PLHLHKII_00211 or PLHLHKII_00903 or PLHLHKII_01656 or PLHLHKII_02303 or PLHLHKII_02759
   MetaNetX MNXR103339

221. Pyridoxamine transport via diffusion (extracellular)
   Pyridoxamine [extracellular space] <=> Pyridoxamine [periplasm]
   Genes: PLHLHKII_00115 or PLHLHKII_00903 or PLHLHKII_01656 or PLHLHKII_02303
   Rhea 28466, 28467; MetaNetX MNXR103358

222. Pyridoxine transport via diffusion (extracellular)
   Pyridoxine [extracellular space] <=> Pyridoxine [periplasm]
   Genes: PLHLHKII_00115 or PLHLHKII_00903 or PLHLHKII_01656 or PLHLHKII_02303
   Rhea 28470, 28471; MetaNetX MNXR103364

223. Pyridoxal transport via diffusion (extracellular)
   Pyridoxal [extracellular space] <=> Pyridoxal [periplasm]
   Genes: PLHLHKII_00115 or PLHLHKII_00903 or PLHLHKII_01656 or PLHLHKII_02303
   Rhea 28462, 28463; MetaNetX MNXR103370

224. Pyruvate transport via diffusion (extracellular to periplasm)
   Pyruvate [extracellular space] <=> Pyruvate [periplasm]
   Genes: PLHLHKII_00115 or PLHLHKII_00211 or PLHLHKII_00903 or PLHLHKII_01656 or PLHLHKII_01966 or PLHLHKII_02303 or PLHLHKII_02759 or PLHLHKII_04478
   MetaNetX MNXR103384

225. Quinate transport via diffusion (extracellular to periplasm)
   Quinate [extracellular space] <=> Quinate [periplasm]
   Genes: PLHLHKII_00115 or PLHLHKII_00903 or PLHLHKII_01656 or PLHLHKII_02303
   Rhea 35195, 35196; MetaNetX MNXR103397

226. Ribose 5-phosphate transport via diffusion (extracellular to periplasm)
   Alpha-D-Ribose 5-phosphate [extracellular space] <=> Alpha-D-Ribose 5-phosphate [periplasm]
   Genes: PLHLHKII_00115 or PLHLHKII_00211 or PLHLHKII_00903 or PLHLHKII_01656 or PLHLHKII_02303 or PLHLHKII_02759
   MetaNetX MNXR103411

227. Raffinose transport transport via diffusion extracellular to periplasm
   Raffinose [extracellular space] <=> Raffinose [periplasm]
   Genes: PLHLHKII_00115 or PLHLHKII_00903 or PLHLHKII_01656 or PLHLHKII_02303
   MetaNetX MNXR103418

228. Ribose transport via diffusion (extracellular to periplasm)
   D-Ribose [extracellular space] <=> D-Ribose [periplasm]
   Genes: PLHLHKII_00115 or PLHLHKII_00211 or PLHLHKII_00903 or PLHLHKII_01656 or PLHLHKII_02303 or PLHLHKII_02759
   MetaNetX MNXR104036

229. L-rhamnose transport via diffusion (extracellular to periplasm)
   L-Rhamnose [extracellular space] <=> L-Rhamnose [periplasm]
   Genes: PLHLHKII_00115 or PLHLHKII_00211 or PLHLHKII_00903 or PLHLHKII_01656 or PLHLHKII_02303 or PLHLHKII_02759
   Rhea 34995, 34996; MetaNetX MNXR104042

230. D-sorbitol transport via diffusion (extracellular to periplasm)
   D-Sorbitol [extracellular space] <=> D-Sorbitol [periplasm]
   Genes: PLHLHKII_00115 or PLHLHKII_00211 or PLHLHKII_00903 or PLHLHKII_01656 or PLHLHKII_02303 or PLHLHKII_02759
   MetaNetX MNXR104288

231. Selenate transport via diffusion (extracellular to periplasm)
   Selenate [extracellular space] <=> Selenate [periplasm]
   Genes: PLHLHKII_00115 or PLHLHKII_00903 or PLHLHKII_01656 or PLHLHKII_02303
   Rhea 34887, 34888; MetaNetX MNXR104327

232. L-serine transport via diffusion (extracellular to periplasm)
   L-Serine [extracellular space] <=> L-Serine [periplasm]
   Genes: PLHLHKII_00115 or PLHLHKII_00211 or PLHLHKII_00903 or PLHLHKII_01656 or PLHLHKII_02303 or PLHLHKII_02759
   Rhea 35031, 35032; MetaNetX MNXR104354

233. Shikimate transport via diffusion (extracellular to periplasm)
   Shikimate [extracellular space] <=> Shikimate [periplasm]
   Genes: PLHLHKII_00115 or PLHLHKII_00211 or PLHLHKII_00903 or PLHLHKII_01656 or PLHLHKII_02303 or PLHLHKII_02759
   MetaNetX MNXR104394

234. Selenite transport via diffusion (extracellular to periplasm)
   Selenite [extracellular space] <=> Selenite [periplasm]
   Genes: PLHLHKII_00115 or PLHLHKII_00903 or PLHLHKII_01656 or PLHLHKII_02303
   Rhea 34891, 34892; MetaNetX MNXR104325

235. Sulfite transport via diffusion (extracellular to periplasm)
   Sulfite [extracellular space] <=> Sulfite [periplasm]
   Genes: PLHLHKII_00115 or PLHLHKII_00211 or PLHLHKII_00903 or PLHLHKII_01656 or PLHLHKII_01966 or PLHLHKII_02303 or PLHLHKII_02759 or PLHLHKII_04478
   MetaNetX MNXR104460

236. Sulfate transport via diffusion (extracellular to periplasm)
   Sulfate [extracellular space] <=> Sulfate [periplasm]
   Genes: PLHLHKII_00115 or PLHLHKII_00211 or PLHLHKII_00903 or PLHLHKII_01656 or PLHLHKII_01966 or PLHLHKII_02303 or PLHLHKII_02759 or PLHLHKII_04478
   Rhea 34983, 34984; MetaNetX MNXR104469

237. Spermidine transport via diffusion (extracellular to periplasm)
   Spermidine [extracellular space] <=> Spermidine [periplasm]
   Genes: PLHLHKII_00115 or PLHLHKII_00211 or PLHLHKII_00903 or PLHLHKII_01656 or PLHLHKII_02303 or PLHLHKII_02759
   Rhea 35039, 35040; MetaNetX MNXR104495

238. Succinate transport via diffusion (extracellular to periplasm)
   Succinate [extracellular space] <=> Succinate [periplasm]
   Genes: PLHLHKII_00115 or PLHLHKII_00211 or PLHLHKII_00903 or PLHLHKII_01656 or PLHLHKII_02303 or PLHLHKII_02759
   MetaNetX MNXR104619

239. Sucrose transport transport via diffusion (extracellular to periplasm)
   Sucrose [extracellular space] <=> Sucrose [periplasm]
   Genes: PLHLHKII_00115 or PLHLHKII_00903 or PLHLHKII_01656 or PLHLHKII_02303 or PLHLHKII_02759
   MetaNetX MNXR104641

240. Sucrose transport via permease
   Sucrose [periplasm] => Sucrose [cytosol]
   Genes: PLHLHKII_01618
   MetaNetX MNXR104641

241. Sulfoaceate transport via diffusion (extracellular to periplasm)
   Sulfoacetate [extracellular space] <=> Sulfoacetate [periplasm]
   Genes: PLHLHKII_00115 or PLHLHKII_00211 or PLHLHKII_00903 or PLHLHKII_01656 or PLHLHKII_01966 or PLHLHKII_02303 or PLHLHKII_02759 or PLHLHKII_04478
   MetaNetX MNXR104646

242. D Tagatose transport via diffusion extracellular to periplasm
   D-Tagatose [extracellular space] <=> D-Tagatose [periplasm]
   Genes: PLHLHKII_00115 or PLHLHKII_01656 or PLHLHKII_02303 or PLHLHKII_02759
   MetaNetX MNXR104707

243. D-tartrate transport via diffusion (extracellular to periplasm)
   D-tartrate [extracellular space] <=> D-tartrate [periplasm]
   Genes: PLHLHKII_00115 or PLHLHKII_00903 or PLHLHKII_01656 or PLHLHKII_02303 or PLHLHKII_02759
   Rhea 35199, 35200; MetaNetX MNXR104722

244. Tartrate transport via diffusion (extracellular to periplasm)
   L-tartrate [extracellular space] <=> L-tartrate [periplasm]
   Genes: PLHLHKII_00115 or PLHLHKII_00211 or PLHLHKII_00903 or PLHLHKII_01656 or PLHLHKII_02303 or PLHLHKII_02759
   MetaNetX MNXR104724

245. Taurine transport via diffusion (extracellular to periplasm)
   Taurine [extracellular space] <=> Taurine [periplasm]
   Genes: PLHLHKII_00115 or PLHLHKII_00211 or PLHLHKII_00903 or PLHLHKII_01656 or PLHLHKII_01966 or PLHLHKII_02303 or PLHLHKII_02759 or PLHLHKII_04478
   MetaNetX MNXR104733

246. Thiocyanate transport via diffusion (extracellular to periplasm)
   Thiocyanate [extracellular space] <=> Thiocyanate [periplasm]
   Genes: PLHLHKII_00115 or PLHLHKII_00211 or PLHLHKII_00903 or PLHLHKII_01656 or PLHLHKII_02303 or PLHLHKII_02759
   MetaNetX MNXR104749

247. Tetrathionate transport via diffusion extracellular to periplasm
   Tetrathionate [extracellular space] <=> Tetrathionate [periplasm]
   Genes: PLHLHKII_00115 or PLHLHKII_01656 or PLHLHKII_02303 or PLHLHKII_02759
   MetaNetX MNXR104796

248. Thymidine transport via diffusion (extracellular to periplasm)
   Thymidine [extracellular space] <=> Thymidine [periplasm]
   Genes: PLHLHKII_00115 or PLHLHKII_00211 or PLHLHKII_00903 or PLHLHKII_01656 or PLHLHKII_02303 or PLHLHKII_02759
   MetaNetX MNXR104821

249. Thiamine transport via diffusion (extracellular to periplasm)
   Thiamin [extracellular space] <=> Thiamin [periplasm]
   Genes: PLHLHKII_00115 or PLHLHKII_00211 or PLHLHKII_00903 or PLHLHKII_01656 or PLHLHKII_02303 or PLHLHKII_02759
   MetaNetX MNXR131128

250. Phospho-L-threonine transport via diffusion (extracellular to periplasm)
   L-Threonine O-3-phosphate [extracellular space] <=> L-Threonine O-3-phosphate [periplasm]
   Genes: PLHLHKII_00115 or PLHLHKII_00211 or PLHLHKII_00903 or PLHLHKII_01656 or PLHLHKII_02303 or PLHLHKII_02759
   MetaNetX MNXR104845

251. L-threonine transport via diffusion (extracellular to periplasm)
   L-Threonine [extracellular space] <=> L-Threonine [periplasm]
   Genes: PLHLHKII_00115 or PLHLHKII_00211 or PLHLHKII_00903 or PLHLHKII_01656 or PLHLHKII_02303 or PLHLHKII_02759
   Rhea 35019, 35020; MetaNetX MNXR104852

252. Thymine transport via diffusion (extracellular to periplasm)
   Thymine [extracellular space] <=> Thymine [periplasm]
   Genes: PLHLHKII_00115 or PLHLHKII_00211 or PLHLHKII_00903 or PLHLHKII_01656 or PLHLHKII_02303 or PLHLHKII_02759
   MetaNetX MNXR104853

253. Trimethylamine N-oxide transport via diffusion (extracellular to periplasm)
   Trimethylamine N-oxide [extracellular space] <=> Trimethylamine N-oxide [periplasm]
   Genes: PLHLHKII_00115 or PLHLHKII_00211 or PLHLHKII_00903 or PLHLHKII_01656 or PLHLHKII_02303 or PLHLHKII_02759
   MetaNetX MNXR104882

254. Trimethylamine transport via diffusion (extracellular to periplasm)
   Trimethylamine [extracellular space] <=> Trimethylamine [periplasm]
   Genes: PLHLHKII_00115 or PLHLHKII_00211 or PLHLHKII_00903 or PLHLHKII_01656 or PLHLHKII_02303 or PLHLHKII_02759
   MetaNetX MNXR104884

255. Trehalose transport via diffusion (extracellular to periplasm)
   Trehalose [extracellular space] <=> Trehalose [periplasm]
   Genes: PLHLHKII_00115 or PLHLHKII_00211 or PLHLHKII_00903 or PLHLHKII_01656 or PLHLHKII_02303 or PLHLHKII_02759
   Rhea 17629, 17630; MetaNetX MNXR104933

256. L-tryptophan transport via diffusion (extracellular to periplasm)
   L-Tryptophan [extracellular space] <=> L-Tryptophan [periplasm]
   Genes: PLHLHKII_00115 or PLHLHKII_00211 or PLHLHKII_00903 or PLHLHKII_01656 or PLHLHKII_02303 or PLHLHKII_02759
   MetaNetX MNXR104949

257. Thiosulfate transport via diffusion (extracellular to periplasm)
   Thiosulfate [extracellular space] <=> Thiosulfate [periplasm]
   Genes: PLHLHKII_00115 or PLHLHKII_00211 or PLHLHKII_00903 or PLHLHKII_01656 or PLHLHKII_01966 or PLHLHKII_02303 or PLHLHKII_02759 or PLHLHKII_04478
   Rhea 32807, 32808; MetaNetX MNXR104966

258. Tetracycline transport via diffusion (extracellular to periplasm)
   Tetracycline [extracellular space] <=> Tetracycline [periplasm]
   Genes: PLHLHKII_00115 or PLHLHKII_00903 or PLHLHKII_01656 or PLHLHKII_02303
   Rhea 35239, 35240; MetaNetX MNXR104976

259. Tyramine transport via diffusion (extracellular to periplasm)
   Tyramine [extracellular space] <=> Tyramine [periplasm]
   Genes: PLHLHKII_00115 or PLHLHKII_00211 or PLHLHKII_00903 or PLHLHKII_01656 or PLHLHKII_02303 or PLHLHKII_02759
   MetaNetX MNXR104985

260. Phopho-L-tyrosine transport via diffusion (extracellular to periplasm)
   Phosphotyrosine [extracellular space] <=> Phosphotyrosine [periplasm]
   Genes: PLHLHKII_00115 or PLHLHKII_00211 or PLHLHKII_00903 or PLHLHKII_01656 or PLHLHKII_02303 or PLHLHKII_02759
   MetaNetX MNXR104999

261. L-tyrosine transport via diffusion (extracellular to periplasm)
   L-Tyrosine [extracellular space] <=> L-Tyrosine [periplasm]
   Genes: PLHLHKII_00115 or PLHLHKII_00211 or PLHLHKII_00903 or PLHLHKII_01656 or PLHLHKII_02303 or PLHLHKII_02759
   MetaNetX MNXR105002

262. UDP-N-acetyl-D-glucosamine transport via diffusion (extracellular to periplasm)
   UDP-N-acetyl-D-glucosamine [extracellular space] <=> UDP-N-acetyl-D-glucosamine [periplasm]
   Genes: PLHLHKII_00115 or PLHLHKII_00211 or PLHLHKII_00903 or PLHLHKII_01656 or PLHLHKII_02303 or PLHLHKII_02759
   MetaNetX MNXR105021

263. UDP-N-acetyl-D-galactosamine transport via diffusion (extracellular to periplasm)
   UDP-N-acetyl-D-galactosamine [extracellular space] <=> UDP-N-acetyl-D-galactosamine [periplasm]
   Genes: PLHLHKII_00115 or PLHLHKII_00211 or PLHLHKII_00903 or PLHLHKII_01656 or PLHLHKII_02303 or PLHLHKII_02759
   MetaNetX MNXR105046

264. UDPgalactose transport via diffusion (extracellular to periplasm)
   UDPgalactose [extracellular space] <=> UDPgalactose [periplasm]
   Genes: PLHLHKII_00115 or PLHLHKII_00211 or PLHLHKII_00903 or PLHLHKII_01656 or PLHLHKII_02303 or PLHLHKII_02759
   MetaNetX MNXR105061

265. UDP-D-glucuronate transport via diffusion (extracellular to periplasm)
   UDP-D-glucuronate [extracellular space] <=> UDP-D-glucuronate [periplasm]
   Genes: PLHLHKII_00115 or PLHLHKII_00211 or PLHLHKII_00903 or PLHLHKII_01656 or PLHLHKII_02303 or PLHLHKII_02759
   MetaNetX MNXR105066

266. UDPglucose transport via diffusion (extracellular to periplasm)
   UDPglucose [extracellular space] <=> UDPglucose [periplasm]
   Genes: PLHLHKII_00115 or PLHLHKII_00211 or PLHLHKII_00903 or PLHLHKII_01656 or PLHLHKII_02303 or PLHLHKII_02759
   MetaNetX MNXR143086

267. UMP transport via diffusion (extracellular to periplasm)
   UMP [extracellular space] <=> UMP [periplasm]
   Genes: PLHLHKII_00115 or PLHLHKII_00211 or PLHLHKII_00903 or PLHLHKII_01656 or PLHLHKII_02303 or PLHLHKII_02759
   Rhea 27926, 27927; MetaNetX MNXR105127

268. Uracil transport via diffusion (extracellular to periplasm)
   Uracil [extracellular space] <=> Uracil [periplasm]
   Genes: PLHLHKII_00115 or PLHLHKII_00211 or PLHLHKII_00903 or PLHLHKII_01656 or PLHLHKII_02303 or PLHLHKII_02759
   Rhea 27318, 27319; MetaNetX MNXR105147

269. Urea transport via diffusion (extracellular to periplasm)
   Urea [extracellular space] <=> Urea [periplasm]
   Genes: PLHLHKII_00115 or PLHLHKII_00211 or PLHLHKII_00903 or PLHLHKII_01656 or PLHLHKII_02303 or PLHLHKII_02759
   Rhea 32799, 32800; MetaNetX MNXR105156

270. L-valine transport via diffusion (extracellular to periplasm)
   L-Valine [extracellular space] <=> L-Valine [periplasm]
   Genes: PLHLHKII_00115 or PLHLHKII_00211 or PLHLHKII_00903 or PLHLHKII_01656 or PLHLHKII_01966 or PLHLHKII_02303 or PLHLHKII_02759 or PLHLHKII_04478
   Rhea 29703, 29704; MetaNetX MNXR105190

271. Xanthine transport via diffusion (extracellular to periplasm)
   Xanthine [extracellular space] <=> Xanthine [periplasm]
   Genes: PLHLHKII_00115 or PLHLHKII_00211 or PLHLHKII_00903 or PLHLHKII_01656 or PLHLHKII_02303 or PLHLHKII_02759
   MetaNetX MNXR105226

272. XMP transport via diffusion (extracellular to periplasm)
   Xanthosine 5'-phosphate [extracellular space] <=> Xanthosine 5'-phosphate [periplasm]
   Genes: PLHLHKII_00115 or PLHLHKII_00211 or PLHLHKII_00903 or PLHLHKII_01656 or PLHLHKII_02303 or PLHLHKII_02759
   MetaNetX MNXR105231

273. Xanthosine transport via diffusion (extracellular to periplasm)
   Xanthosine [extracellular space] <=> Xanthosine [periplasm]
   Genes: PLHLHKII_00115 or PLHLHKII_00211 or PLHLHKII_00903 or PLHLHKII_01656 or PLHLHKII_02303 or PLHLHKII_02759
   MetaNetX MNXR105247

274. L-xylulose transport via diffusion (extracellular to periplasm)
   L-Xylulose [extracellular space] <=> L-Xylulose [periplasm]
   Genes: PLHLHKII_00115 or PLHLHKII_00211 or PLHLHKII_00903 or PLHLHKII_01656 or PLHLHKII_02303 or PLHLHKII_02759
   MetaNetX MNXR138931

275. D-xylose transport via diffusion (extracellular to periplasm)
   D-Xylose [extracellular space] <=> D-Xylose [periplasm]
   Genes: PLHLHKII_00115 or PLHLHKII_00211 or PLHLHKII_00903 or PLHLHKII_01656 or PLHLHKII_02303 or PLHLHKII_02759
   MetaNetX MNXR105270

276. Zinc (Zn+2) transport via diffusion (extracellular to periplasm)
   Zinc [extracellular space] <=> Zinc [periplasm]
   Genes: PLHLHKII_00115 or PLHLHKII_00211 or PLHLHKII_00903 or PLHLHKII_01656 or PLHLHKII_01966 or PLHLHKII_02303 or PLHLHKII_02759 or PLHLHKII_04478
   Rhea 29351, 29352; MetaNetX MNXR105280